A KEGG organism pathway
Organism: Wolbachia endosymbiont of Ceratosolen solmsi (Prokaryotes > Bacteria > Alphaproteobacteria > Wolbachia)
The steps and any description are KEGG's general ones. This genome's genes are matched to them by orthology.
Only part of this genome's gene assignments is listed here.

Reaction sequence 1
1. IMP => Xanthosine 5'-phosphate. IMP + NAD+ + H2O <=> Xanthosine 5'-phosphate + NADH + H+ (R01130, EC 1.1.1.205). Catalysed by IMP dehydrogenase: guaB (HUB95_05750).
2. Xanthosine 5'-phosphate => GMP. ATP + Xanthosine 5'-phosphate + Ammonia <=> AMP + Diphosphate + GMP (R01230, EC 6.3.5.2). Catalysed by GMP synthase (glutamine-hydrolysing): guaA (HUB95_02500). Alternatively: ATP + Xanthosine 5'-phosphate + L-Glutamine + H2O <=> AMP + Diphosphate + GMP + L-Glutamate (R01231, EC 6.3.5.2). Catalysed by GMP synthase (glutamine-hydrolysing): guaA.
3. GMP <=> GDP. ATP + GMP <=> ADP + GDP (R00332, EC 2.7.4.8). Catalysed by guanylate kinase: gmk (HUB95_03335).
4. GDP <=> GTP. ATP + GDP <=> ADP + GTP (R00330, EC 2.7.4.6). Catalysed by nucleoside-diphosphate kinase: ndk (HUB95_00925).

Reaction sequence 2 (genes listed for only part of it)
1. IMP => N6-(1,2-Dicarboxyethyl)-AMP. GTP + IMP + L-Aspartate <=> GDP + Orthophosphate + N6-(1,2-Dicarboxyethyl)-AMP (R01135, EC 6.3.4.4). Catalysed by adenylosuccinate synthase: HUB95_04180.
2. N6-(1,2-Dicarboxyethyl)-AMP => AMP. Reaction R01083.
3. AMP <=> ADP. ATP + AMP <=> 2 ADP (R00127, EC 2.7.4.3). Catalysed by adenylate kinase: HUB95_02380.
4. ADP <=> ATP. ATP + NDP <=> ADP + Nucleoside triphosphate (R00331, EC 2.7.4.6). Catalysed by nucleoside-diphosphate kinase: ndk.

Further reactions
- 5-Phosphoribosylamine => 5'-Phosphoribosylglycinamide. ATP + 5-Phosphoribosylamine + Glycine <=> ADP + Orthophosphate + 5'-Phosphoribosylglycinamide (R04144, EC 6.3.4.13). Catalysed by phosphoribosylamine---glycine ligase: purD (HUB95_04895).
- 5-Carboxyamino-1-(5-phospho-D-ribosyl)imidazole <=> 1-(5-Phospho-D-ribosyl)-5-amino-4-imidazolecarboxylate (R07405, EC 5.4.99.18). Catalysed by 5-(carboxyamino)imidazole ribonucleotide mutase: purE (HUB95_05110).
- 1-(5-Phospho-D-ribosyl)-5-amino-4-imidazolecarboxylate <=> 1-(5'-Phosphoribosyl)-5-amino-4-(N-succinocarboxamide)-imidazole. ATP + 1-(5-Phospho-D-ribosyl)-5-amino-4-imidazolecarboxylate + L-Aspartate <=> ADP + Orthophosphate + 1-(5'-Phosphoribosyl)-5-amino-4-(N-succinocarboxamide)-imidazole (R04591, EC 6.3.2.6). Catalysed by phosphoribosylaminoimidazole-succinocarboxamide synthase: HUB95_00560.
- 1-(5'-Phosphoribosyl)-5-amino-4-imidazolecarboxamide => 1-(5'-Phosphoribosyl)-5-formamido-4-imidazolecarboxamide. 10-Formyltetrahydrofolate + 1-(5'-Phosphoribosyl)-5-amino-4-imidazolecarboxamide <=> Tetrahydrofolate + 1-(5'-Phosphoribosyl)-5-formamido-4-imidazolecarboxamide (R04560, EC 2.1.2.3). Catalysed by phosphoribosylaminoimidazolecarboxamide formyltransferase / IMP cyclohydrolase: purH (HUB95_01285).
- 1-(5'-Phosphoribosyl)-5-formamido-4-imidazolecarboxamide <=> IMP. IMP + H2O <=> 1-(5'-Phosphoribosyl)-5-formamido-4-imidazolecarboxamide (R01127, EC 3.5.4.10). Catalysed by phosphoribosylaminoimidazolecarboxamide formyltransferase / IMP cyclohydrolase: purH.
- IMP => Inosine. IMP + H2O <=> Inosine + Orthophosphate (R01126, EC 3.1.3.5). Catalysed by 5'/3'-nucleotidase: surE (HUB95_05570).
- AMP => Adenosine. AMP + H2O <=> Adenosine + Orthophosphate (R00183, EC 3.1.3.5). Catalysed by 5'/3'-nucleotidase: surE.
- GMP => Guanosine. GMP + H2O <=> Guanosine + Orthophosphate (R01227, EC 3.1.3.5). Catalysed by 5'/3'-nucleotidase: surE.
- D-Ribose 5-phosphate => 5-Phospho-alpha-D-ribose 1-diphosphate. ATP + D-Ribose 5-phosphate <=> AMP + 5-Phospho-alpha-D-ribose 1-diphosphate (R01049, EC 2.7.6.1). Catalysed by ribose-phosphate pyrophosphokinase: HUB95_04880.
- dAMP <=> dADP. ATP + dAMP <=> ADP + dADP (R01547, EC 2.7.4.3). Catalysed by adenylate kinase: HUB95_02380.
- dADP <=> dATP. ATP + dADP <=> ADP + dATP (R01137, EC 2.7.4.6). Catalysed by nucleoside-diphosphate kinase: ndk.
- dAMP <=> Deoxyadenosine. dAMP + H2O <=> Deoxyadenosine + Orthophosphate (R02088, EC 3.1.3.5). Catalysed by 5'/3'-nucleotidase: surE.
- Xanthosine 5'-phosphate => Xanthosine. Xanthosine 5'-phosphate + H2O <=> Xanthosine + Orthophosphate (R02719, EC 3.1.3.5). Catalysed by 5'/3'-nucleotidase: surE.
- dGDP <=> dGTP. ATP + dGDP <=> ADP + dGTP (R01857, EC 2.7.4.6). Catalysed by nucleoside-diphosphate kinase: ndk.
- dGMP <=> Deoxyguanosine. dGMP + H2O <=> Deoxyguanosine + Orthophosphate (R01968, EC 3.1.3.5). Catalysed by 5'/3'-nucleotidase: surE.
- dGMP <=> dGDP. ATP + dGMP <=> ADP + dGDP (R02090, EC 2.7.4.8). Catalysed by guanylate kinase: gmk.
- dZMP => dZDP. dZMP + ATP <=> dZDP + ADP (R12852, EC 2.7.4.8). Catalysed by guanylate kinase: gmk.
- dZDP => dZTP. dZDP + ATP <=> dZTP + ADP (R12853, EC 2.7.4.6). Catalysed by nucleoside-diphosphate kinase: ndk.
- IDP <=> ITP. ATP + IDP <=> ADP + ITP (R00722, EC 2.7.4.6). Catalysed by nucleoside-diphosphate kinase: ndk.
- dIDP <=> dITP. ATP + dIDP <=> ADP + dITP (R03530, EC 2.7.4.6). Catalysed by nucleoside-diphosphate kinase: ndk.
- 3'-AMP => Adenosine. 3'-AMP + H2O <=> Adenosine + Orthophosphate (R01562, EC 3.1.3.6). Catalysed by 5'/3'-nucleotidase: surE.
- Guanosine 3'-phosphate => Guanosine. Guanosine 3'-phosphate + H2O <=> Guanosine + Orthophosphate (R02148, EC 3.1.3.6). Catalysed by 5'/3'-nucleotidase: surE.

This pathway is Purine metabolism - Wolbachia endosymbiont of Ceratosolen solmsi.
KEGG pathway weno00230
Class: Metabolism > Nucleotide metabolism

Modules complete in this genome
- De novo purine biosynthesis, PRPP + glutamine => IMP (M00048)
- Adenine ribonucleotide biosynthesis, IMP => ADP,ATP (M00049)
- Guanine ribonucleotide biosynthesis, IMP => GDP,GTP (M00050)
- PRPP biosynthesis, ribose-5P => PRPP (M00005)
